Lysine biosynthesis in an organism or community that the file does not name
Subsystem of SRR9222316.asm1 (Gibbons-Lab/2021_microbiome_course_data), a genome-scale metabolic model of an organism or community that the file does not name. It holds 7 reactions and 6 genes.
The model file names no subsystems; reactions are grouped by the subsystem or pathway that their identifiers have in BiGG, VMH, KEGG or MetaCyc, so a group may be only a fragment of its pathway.

reaction | equation | compartment | EC | gene rule | PMID
Dihydrodipicolinate reductase (NADH) reversible | 2,3-Dihydrodipicolinate + H+ + NADH => NAD+ + 2,3,4,5-Tetrahydrodipicolinate | cytosol | 1.3.1.26 | k141_67_40 | -
L-2,3,4,5-tetrahydrodipicolinate N2-acetyltransferase | Acetyl-CoA + H2O + 2,3,4,5-Tetrahydrodipicolinate <=> CoA + N-Acetyl-L-2-amino-6-oxopimelate | cytosol | 2.3.1.-, 2.3.1.89 | k141_74_33 | -
E N-acetyl-L,L-diaminopimelate aminotransferase | L-Glutamate + N-Acetyl-L-2-amino-6-oxopimelate <=> 2-Oxoglutarate + N6-Acetyl-LL-2,6-diaminoheptanedioate | cytosol | 2.6.1.- | k141_67_98 | -
AACT | Acetyl-CoA + 2-Oxoglutarate + H2O + 2 H+ <=> CoA + 2 Hydroxybutane 1 2 4 tricarboxylate C7H7O7 | cytosol | - | k141_32_29 | -
HCITI | 2 Hydroxybutane 1 2 4 tricarboxylate C7H7O7 <=> Homoisocitrate C7H7O7 | cytosol | - | - | -
HICITD | Homoisocitrate C7H7O7 + NAD+ <=> 2 Oxoadipate + CO2 + 3 H+ + NADH | cytosol | - | k141_32_29 | -
N-acetyl-L,L-diaminopimelate deacetylase | H2O + N6-Acetyl-LL-2,6-diaminoheptanedioate <=> LL-2,6-Diaminoheptanedioate + Acetate | cytosol | 3.5.1.47 | k141_72_60 or k141_74_34 | -

Genes: k141_32_29, k141_67_98, k141_72_60, k141_74_34, k141_67_40, k141_74_33